# Metabolic pathways - Anaerotignum propionicum (part 4 of 5)
KEGG pathway cpro01100
Organism: Anaerotignum propionicum (Prokaryotes > Bacteria > Clostridia > Anaerotignum)
Genes are placed on KEGG's reference pathway by orthology. The organism may not use every step.

Further reactions:
Anthraniloyl-CoA <=> 2-Methylquinolin-4-ol. Anthraniloyl-CoA + 2 Malonyl-CoA <=> 2-Methylquinolin-4-ol + 3 CO2 + 3 CoA (R12049, EC 2.3.1.-). Catalysed by acyl carrier protein: acpP_1 (CPRO_06510), acpP_2 (CPRO_23710).
Indoleglycerol phosphate <=> Indole. Indoleglycerol phosphate <=> Indole + D-Glyceraldehyde 3-phosphate (R02340, EC 4.2.1.20). Catalysed by tryptophan synthase alpha chain: trpA; tryptophan synthase beta chain: trpB_2; tryptophan synthase beta chain: trpB_1.
2-Oxo-3-hydroxy-4-phosphobutanoate <=> O-Phospho-4-hydroxy-L-threonine. O-Phospho-4-hydroxy-L-threonine + 2-Oxoglutarate <=> 2-Oxo-3-hydroxy-4-phosphobutanoate + L-Glutamate (R05085, EC 2.6.1.52). Catalysed by phosphoserine aminotransferase: serC.
Cadaverine <=> 5-Aminopentanal. Cadaverine + 2-Oxoglutarate <=> 5-Aminopentanal + L-Glutamate (R12214, EC 2.6.1.82). Catalysed by putrescine aminotransferase: patA_3 (CPRO_14640).
Thiamin monophosphate <=> Thiamine. Thiamin monophosphate + H2O <=> Thiamine + Orthophosphate (R02135, EC 3.1.3.100). Catalysed by ribosome biogenesis GTPase / thiamine phosphate phosphatase: rsgA_1 (CPRO_22810), rsgA_2 (CPRO_23020).
Thiamine <=> Thiamin diphosphate. ATP + Thiamine <=> AMP + Thiamin diphosphate (R00619, EC 2.7.6.2). Catalysed by thiamine pyrophosphokinase: thiN (CPRO_22790).
L-Threonine <=> 2-Oxobutanoate. L-Threonine <=> 2-Oxobutanoate + Ammonia (R00996, EC 4.3.1.19). Catalysed by threonine dehydratase: tdcB (CPRO_03900).
Ammonia <=> L-Glutamine. ATP + L-Glutamate + Ammonia <=> ADP + Orthophosphate + L-Glutamine (R00253, EC 6.3.1.2). Catalysed by glutamine synthetase: glnA_1 (CPRO_08270), glnA_2 (CPRO_09240).
D-Glyceraldehyde <=> D-Glycerate. D-Glyceraldehyde + H2O + Oxidized ferredoxin <=> D-Glycerate + H+ + Reduced ferredoxin (R08571, EC 1.2.7.5). Catalysed by aldehyde:ferredoxin oxidoreductase: ydhV (CPRO_17430).
Propanoyl-CoA <=> Propenoyl-CoA. Electron-transferring flavoprotein + Propanoyl-CoA <=> Reduced electron-transferring flavoprotein + Propenoyl-CoA (R04432, EC 1.3.8.1). Catalysed by butyryl-CoA dehydrogenase: acdA_1, acdA_2.
D-Altronate <=> 2-Dehydro-3-deoxy-D-gluconate. D-Altronate <=> 2-Dehydro-3-deoxy-D-gluconate + H2O (R01540, EC 4.2.1.7). Catalysed by altronate dehydratase small subunit: uxaA (CPRO_14880); altronate dehydratase large subunit: suyB (CPRO_14870).
L-Serine <=> Pyruvate. L-Serine <=> Pyruvate + Ammonia (R00220, EC 4.3.1.17, 4.3.1.19). Catalysed by L-serine dehydratase: sdhA (CPRO_20460), sdhB (CPRO_20470); threonine dehydratase: tdcB.
8-Amino-7-(carboxyamino)nonanoate <=> Dethiobiotin. 8-Amino-7-(carboxyamino)nonanoate + ATP <=> Dethiobiotin + ADP + Orthophosphate (R12934, EC 6.3.3.3). Catalysed by dethiobiotin synthetase: bioD1.
D-Glucose 1-phosphate <=> dTDP-glucose. dTTP + D-Glucose 1-phosphate <=> Diphosphate + dTDP-glucose (R02328, EC 2.7.7.24). Catalysed by glucose-1-phosphate thymidylyltransferase: rmlA (CPRO_02330).
Decaprenol phosphate + UDP-N-acetyl-D-glucosamine <=> GlcNAc-pyrophosphoryldecaprenol. UDP-N-acetyl-D-glucosamine + Decaprenol phosphate <=> UMP + GlcNAc-pyrophosphoryldecaprenol (R12075, EC 2.7.8.35). Catalysed by UDP-GlcNAc:undecaprenyl-phosphate/decaprenyl-phosphate GlcNAc-1-phosphate transferase: tagO (CPRO_27060).
S-Adenosyl-L-methionine <=> S-Adenosyl-L-homocysteine. S-Adenosyl-L-methionine + DNA cytosine <=> S-Adenosyl-L-homocysteine + 5-Methylcytosine in DNA (R04858, EC 2.1.1.37). Catalysed by DNA (cytosine-5)-methyltransferase 1: banIM (CPRO_19290), hhaIM (CPRO_19300).
alpha-D-Galactose 1-phosphate + UDP-glucose <=> UDP-alpha-D-galactose + D-Glucose 1-phosphate. UDP-glucose + alpha-D-Galactose 1-phosphate <=> D-Glucose 1-phosphate + UDP-alpha-D-galactose (R00955, EC 2.7.7.12). Catalysed by UDPglucose--hexose-1-phosphate uridylyltransferase: galT (CPRO_08950).
1-Acyl-sn-glycerol 3-phosphate <=> Phosphatidate. Phosphatidate + CoA <=> 1-Acyl-sn-glycerol 3-phosphate + Acyl-CoA (R02241, EC 2.3.1.51). Catalysed by 1-acyl-sn-glycerol-3-phosphate acyltransferase: plsC (CPRO_25390).
(S)-1-Pyrroline-5-carboxylate <=> L-Proline. L-Proline + NAD+ <=> (S)-1-Pyrroline-5-carboxylate + NADH + H+ (R01248, EC 1.5.1.2). Catalysed by pyrroline-5-carboxylate reductase: proC.
4-Aminobutanoate <=> Succinate semialdehyde. 4-Aminobutanoate + 2-Oxoglutarate <=> Succinate semialdehyde + L-Glutamate (R01648, EC 2.6.1.19). Catalysed by 4-aminobutyrate aminotransferase: davT (CPRO_15060).
alpha-D-Glucose 6-phosphate <=> D-Glucose 1-phosphate. D-Glucose 1-phosphate <=> alpha-D-Glucose 6-phosphate (R00959, EC 5.4.2.2). Catalysed by phosphoglucomutase: pgcA.
L-Arogenate <=> L-Phenylalanine. L-Arogenate <=> L-Phenylalanine + H2O + CO2 (R00691, EC 4.2.1.51). Catalysed by chorismate mutase / prephenate dehydratase: pheA.
L-Histidine <=> D-Histidine (R12313, EC 5.1.1.24). Catalysed by histidine racemase: dapF_2 (CPRO_28700).
D-Ribose 5-phosphate <=> 5-Phospho-alpha-D-ribose 1-diphosphate. ATP + D-Ribose 5-phosphate <=> AMP + 5-Phospho-alpha-D-ribose 1-diphosphate (R01049, EC 2.7.6.1). Catalysed by ribose-phosphate pyrophosphokinase: prs_1 (CPRO_26820).
2-Oxoadipate <=> Glutaryl-CoA. 2-Oxoadipate + CoA + NAD+ <=> Glutaryl-CoA + CO2 + NADH + H+ (R01933, EC 1.2.1.-). Catalysed by dihydrolipoyl dehydrogenase: lpd_1, pdhD_1, lpd_2, pdhD_2.
Malonyl-[acyl-carrier protein] + Hexadecanoyl-[acp] <=> 3-Oxostearoyl-[acp]. Hexadecanoyl-[acp] + Malonyl-[acyl-carrier protein] <=> 3-Oxostearoyl-[acp] + Acyl-carrier protein + CO2 (R07762, EC 2.3.1.179). Catalysed by 3-oxoacyl-[acyl-carrier-protein] synthase II: fabF.
3-Oxostearoyl-[acp] <=> (3R)-3-Hydroxyoctadecanoyl-[acyl-carrier protein]. 3-Oxostearoyl-[acp] + NADPH + H+ <=> (3R)-3-Hydroxyoctadecanoyl-[acyl-carrier protein] + NADP+ (R07763, EC 1.1.1.100). Catalysed by 3-oxoacyl-[acyl-carrier protein] reductase: fabG_1, fabG_2.
(3R)-3-Hydroxyoctadecanoyl-[acyl-carrier protein] <=> (2E)-Octadecenoyl-[acp]. (3R)-3-Hydroxyoctadecanoyl-[acyl-carrier protein] <=> (2E)-Octadecenoyl-[acp] + H2O (R07764, EC 2.3.1.-, 4.2.1.-). Catalysed by 3-hydroxyacyl-[acyl-carrier-protein] dehydratase: fabZ.
(2E)-Octadecenoyl-[acp] <=> Octadecanoyl-[acyl-carrier protein]. (2E)-Octadecenoyl-[acp] + NADH + H+ <=> Octadecanoyl-[acyl-carrier protein] + NAD+ (R07765, EC 1.3.1.9). Catalysed by enoyl-[acyl-carrier protein] reductase II: CPRO_06520.
Octanoic acid <=> [Lipoyl-carrier protein E2]-N6-octanoyl-L-lysine. ATP + Octanoic acid + Lipoyl-carrier protein E2 <=> [Lipoyl-carrier protein E2]-N6-octanoyl-L-lysine + AMP + Diphosphate (R12429, EC 6.3.1.20). Catalysed by lipoate---protein ligase: lplJ_1 (CPRO_09560), lplJ_2 (CPRO_13610).
Retinol <=> Retinal. Retinol + NAD+ <=> Retinal + NADH + H+ (R02124, EC 1.1.1.1). Catalysed by alcohol dehydrogenase: mdh (CPRO_02140).
CoA <=> Acyl-carrier protein. CoA + Apo-[acyl-carrier protein] <=> Adenosine 3',5'-bisphosphate + Acyl-carrier protein (R01625, EC 2.7.8.-). Catalysed by 4'-phosphopantetheinyl transferase: sfp (CPRO_15520).
Pantetheine 4'-phosphate <=> Dephospho-CoA. Dephospho-CoA + H2O <=> Pantetheine 4'-phosphate + AMP (R03036, EC 3.6.1.9). Catalysed by nucleoside triphosphate diphosphatase: mazG (CPRO_29110).
3-Oxopropanoate <=> beta-Alanine. beta-Alanine + 2-Oxoglutarate <=> 3-Oxopropanoate + L-Glutamate (R00908, EC 2.6.1.19). Catalysed by 4-aminobutyrate aminotransferase: davT.
Propenoyl-CoA <=> Propanoyl-CoA. Propanoyl-CoA + NAD+ <=> Propenoyl-CoA + NADH + H+ (R10161, EC 1.3.1.95). Catalysed by acrylyl-CoA reductase (NADH): acrC (CPRO_21630).
Propanoyl-CoA <=> Propanoyl phosphate. Propanoyl-CoA + Orthophosphate <=> Propanoyl phosphate + CoA (R00921, EC 2.3.1.8). Catalysed by phosphate acetyltransferase: pta.
L-Glutamate <=> L-Glutamine. L-Glutamine + H2O <=> L-Glutamate + Ammonia (R00256, EC 6.3.5.5). Catalysed by carbamoyl-phosphate synthase large subunit: carB_1, carB_2; carbamoyl-phosphate synthase small subunit: carA.
2-Oxoglutaramate <=> 2-Oxoglutarate. 2-Oxoglutaramate + H2O <=> 2-Oxoglutarate + Ammonia (R00269, EC 3.5.1.3). Catalysed by omega-amidase: ramA (CPRO_00400).
L-Glutamate <=> D-Glutamate (R00260, EC 5.1.1.3). Catalysed by glutamate racemase: murI (CPRO_00620).
2-Oxoglutarate <=> L-Glutamate. 2 L-Glutamate + NADP+ <=> L-Glutamine + 2-Oxoglutarate + NADPH + H+ (R00114, EC 1.4.1.13). Catalysed by glutamate synthase (NADPH) large chain: gltB_1; glutamate synthase (NADPH) small chain: gltB_2, gltD.
(4R)-4-Hydroxy-2-oxoglutarate <=> L-erythro-4-Hydroxyglutamate. L-erythro-4-Hydroxyglutamate + 2-Oxoglutarate <=> (4R)-4-Hydroxy-2-oxoglutarate + L-Glutamate (R05052, EC 2.6.1.1). Catalysed by aspartate aminotransferase: CPRO_07280, CPRO_24940; aspartate aminotransferase: aspC_1, aspC_2.
Glycine <=> L-2-Amino-3-oxobutanoic acid. Acetyl-CoA + Glycine <=> CoA + L-2-Amino-3-oxobutanoic acid (R00371, EC 2.3.1.29). Catalysed by glycine C-acetyltransferase: CPRO_03070.
Glycine <=> L-Threonine. L-Threonine <=> Glycine + Acetaldehyde (R00751, EC 4.1.2.48). Catalysed by threonine aldolase: ltaE (CPRO_28100).
L-Threonine <=> L-2-Amino-3-oxobutanoic acid. L-Threonine + NAD+ <=> L-2-Amino-3-oxobutanoic acid + NADH + H+ (R01465, EC 1.1.1.103). Catalysed by threonine 3-dehydrogenase: tdh (CPRO_20270).
Ammonia <=> Hydroxylamine. Ammonia + NAD+ + H2O <=> Hydroxylamine + NADH + H+ (R00143, EC 1.7.99.1). Catalysed by hydroxylamine reductase: hcp_1 (CPRO_12320), hcp_2 (CPRO_14420), hcp_3 (CPRO_16140), hcp_4 (CPRO_17910), hcp_5 (CPRO_18030).
(S)-Lactate <=> Acetate. (S)-Lactate + Oxygen <=> Acetate + CO2 + H2O (R00319, EC 1.13.12.4). Catalysed by lactate 2-monooxygenase: lldD (CPRO_00360).
(S)-Lactate <=> Lactoyl-CoA. Lactoyl-CoA + Propanoate <=> (S)-Lactate + Propanoyl-CoA (R01449, EC 2.8.3.1). Catalysed by propionate CoA-transferase: ydiF_1 (CPRO_08400), ydiF_2 (CPRO_16170).
Lactoyl-CoA <=> Propenoyl-CoA. Lactoyl-CoA <=> Propenoyl-CoA + H2O (R02963, EC 4.2.1.54). Catalysed by lactoyl-CoA dehydratase subunit alpha: fldB (CPRO_08380); lactoyl-CoA dehydratase subunit beta: fldC (CPRO_08390).
Pyruvate <=> Acetyl-CoA. Acetyl-CoA + Formate <=> CoA + Pyruvate (R00212, EC 2.3.1.54). Catalysed by formate C-acetyltransferase: pflB (CPRO_14450).
Pyruvate <=> (S)-Lactate. (S)-Lactate + NAD+ <=> Pyruvate + NADH + H+ (R00703, EC 1.1.1.27). Catalysed by L-lactate dehydrogenase: ldhB (CPRO_00680).
Pyruvate <=> (R)-Lactate. (R)-Lactate + NAD+ <=> Pyruvate + NADH + H+ (R00704, EC 1.1.1.28). Catalysed by D-lactate dehydrogenase: ldhA (CPRO_26800).
Pyruvate <=> L-Cysteine. L-Cysteine + H2O <=> Hydrogen sulfide + Pyruvate + Ammonia (R00782, EC 4.4.1.13). Catalysed by cysteine-S-conjugate beta-lyase: metC.
L-Cystine <=> Thiocysteine. L-Cystine + H2O <=> Pyruvate + Ammonia + Thiocysteine (R02408, EC 4.4.1.13). Catalysed by cysteine-S-conjugate beta-lyase: metC.
L-Cysteate <=> 3-Sulfopyruvate. L-Cysteate + 2-Oxoglutarate <=> 3-Sulfopyruvate + L-Glutamate (R02433, EC 2.6.1.1). Catalysed by aspartate aminotransferase: CPRO_07280, CPRO_24940; aspartate aminotransferase: aspC_1, aspC_2.
D-Alanine <=> D-Alanyl-D-alanine. ATP + 2 D-Alanine <=> ADP + Orthophosphate + D-Alanyl-D-alanine (R01150, EC 6.3.2.4). Catalysed by D-alanine-D-alanine ligase: ddlA (CPRO_00610).
3-Sulfinylpyruvate <=> 3-Sulfino-L-alanine. 3-Sulfino-L-alanine + 2-Oxoglutarate <=> 3-Sulfinylpyruvate + L-Glutamate (R02619, EC 2.6.1.1). Catalysed by aspartate aminotransferase: CPRO_07280, CPRO_24940; aspartate aminotransferase: aspC_1, aspC_2.
L-Cysteine + [Enzyme]-cysteine <=> [Enzyme]-S-sulfanylcysteine. [Enzyme]-cysteine + L-Cysteine <=> [Enzyme]-S-sulfanylcysteine + L-Alanine (R07460, EC 2.8.1.7). Catalysed by cysteine desulfurase: nifS (CPRO_02370), iscS_1 (CPRO_10360), iscS_2 (CPRO_20530).
Mercaptopyruvate <=> L-Cysteine. L-Cysteine + 2-Oxoglutarate <=> Mercaptopyruvate + Glutamate (R00896, EC 2.6.1.1). Catalysed by aspartate aminotransferase: CPRO_07280, CPRO_24940; aspartate aminotransferase: aspC_1, aspC_2.
Phosphoenolpyruvate <=> Pyruvate. Nucleoside triphosphate + Pyruvate <=> NDP + Phosphoenolpyruvate (R02320, EC 2.7.1.40). Catalysed by pyruvate kinase: pyk.
Oxaloacetate <=> L-Aspartate. L-Aspartate + H2O + Oxygen <=> Oxaloacetate + Ammonia + Hydrogen peroxide (R00357, EC 1.4.3.16). Catalysed by L-aspartate oxidase: nadB.
L-Threonine O-3-phosphate <=> D-1-Aminopropan-2-ol O-phosphate. L-Threonine O-3-phosphate <=> D-1-Aminopropan-2-ol O-phosphate + CO2 (R06530, EC 4.1.1.81). Catalysed by threonine-phosphate decarboxylase: cobD (CPRO_04580).
2-Oxoglutarate <=> Succinyl-CoA. 2-Oxoglutarate + CoA + NAD+ <=> Succinyl-CoA + CO2 + NADH + H+ (R08549, EC 1.2.1.105). Catalysed by dihydrolipoyl dehydrogenase: lpd_1, pdhD_1, lpd_2, pdhD_2.
2-Methylpropanoyl-CoA <=> 2-Methylprop-2-enoyl-CoA. 2-Methylpropanoyl-CoA + Acceptor <=> 2-Methylprop-2-enoyl-CoA + Reduced acceptor (R02661, EC 1.3.8.1). Catalysed by butyryl-CoA dehydrogenase: acdA_1, acdA_2.
Glycerone phosphate <=> Methylglyoxal. Glycerone phosphate <=> Methylglyoxal + Orthophosphate (R01016, EC 4.2.3.3). Catalysed by methylglyoxal synthase: mgsA (CPRO_00960).
D-Fructose 6-phosphate <=> D-Fructose 1,6-bisphosphate. Diphosphate + D-Fructose 6-phosphate <=> Orthophosphate + D-Fructose 1,6-bisphosphate (R00764, EC 2.7.1.90). Catalysed by ATP-dependent phosphofructokinase / diphosphate-dependent phosphofructokinase: pfp.
GTP <=> GMP. GTP + H2O <=> GMP + Diphosphate (R00426, EC 3.6.1.9). Catalysed by nucleoside triphosphate diphosphatase: mazG.
GTP <=> Guanosine 3'-diphosphate 5'-triphosphate. ATP + GTP <=> AMP + Guanosine 3'-diphosphate 5'-triphosphate (R00429, EC 2.7.6.5). Catalysed by GTP diphosphokinase / guanosine-3',5'-bis(diphosphate) 3'-diphosphatase: relA_1 (CPRO_04370); GTP pyrophosphokinase: ywaC (CPRO_04790), yjbM (CPRO_05250).
Guanosine 3',5'-bis(diphosphate) <=> GDP. Guanosine 3',5'-bis(diphosphate) + H2O <=> GDP + Diphosphate (R00336, EC 3.1.7.2). Catalysed by GTP diphosphokinase / guanosine-3',5'-bis(diphosphate) 3'-diphosphatase: relA_1.
GDP <=> GTP. GTP + Pyruvate <=> GDP + Phosphoenolpyruvate (R00430, EC 2.7.1.40). Catalysed by pyruvate kinase: pyk.
Guanine <=> GMP. GMP + Diphosphate <=> Guanine + 5-Phospho-alpha-D-ribose 1-diphosphate (R01229, EC 2.4.2.22, 2.4.2.8). Catalysed by hypoxanthine phosphoribosyltransferase: hpt (CPRO_27510); xanthine phosphoribosyltransferase: xpt (CPRO_02570).
Xanthine <=> Xanthosine 5'-phosphate. Xanthosine 5'-phosphate + Diphosphate <=> Xanthine + 5-Phospho-alpha-D-ribose 1-diphosphate (R02142, EC 2.4.2.22, 2.4.2.8). Catalysed by hypoxanthine phosphoribosyltransferase: hpt; xanthine phosphoribosyltransferase: xpt.
Xanthosine 5'-phosphate <=> Xanthosine. Xanthosine 5'-phosphate + H2O <=> Xanthosine + Orthophosphate (R02719, EC 3.1.3.5). Catalysed by 5'-nucleotidase: CPRO_07990; 5'-nucleotidase: nagD; 5'-nucleotidase / UDP-sugar diphosphatase: yfkN.
Xanthosine <=> Xanthine. Xanthosine + Orthophosphate <=> Xanthine + alpha-D-Ribose 1-phosphate (R02297, EC 2.4.2.1). Catalysed by purine-nucleoside phosphorylase: deoD.
dGTP <=> dGMP. dGTP + H2O <=> dGMP + Diphosphate (R01855, EC 3.6.1.-). Catalysed by XTP/dITP diphosphohydrolase: rdgB (CPRO_03390).
dGTP <=> Deoxyguanosine. dGTP + H2O <=> Deoxyguanosine + Triphosphate (R01856, EC 3.1.5.1). Catalysed by dGTPase: dgt (CPRO_01350).
Deoxyguanosine <=> dGMP. dGMP + H2O <=> Deoxyguanosine + Orthophosphate (R01968, EC 3.1.3.5). Catalysed by 5'-nucleotidase: CPRO_07990; 5'-nucleotidase: nagD; 5'-nucleotidase / UDP-sugar diphosphatase: yfkN.
Deoxyguanosine <=> Guanine. Deoxyguanosine + Orthophosphate <=> Guanine + 2-Deoxy-D-ribose 1-phosphate (R01969, EC 2.4.2.1). Catalysed by purine-nucleoside phosphorylase: deoD.
GTP <=> dGTP. GTP + Formate <=> dGTP + CO2 + H2O (R11633, EC 1.1.98.6). Catalysed by ribonucleoside-triphosphate reductase (formate): nrdD_1 (CPRO_03170), nrdD_2 (CPRO_12490), nrdD_3 (CPRO_29160).
Dihydrofolate <=> Folate. Dihydrofolate + NAD+ <=> Folate + NADH + H+ (R02235, EC 1.5.1.3). Catalysed by dihydrofolate reductase: dfrA.
Folate <=> Tetrahydrofolate. Tetrahydrofolate + 2 NAD+ <=> Folate + 2 NADH + 2 H+ (R00937, EC 1.5.1.3). Catalysed by dihydrofolate reductase: dfrA.
Folinic acid <=> 5,10-Methenyltetrahydrofolate. ATP + Folinic acid + H+ <=> ADP + Orthophosphate + 5,10-Methenyltetrahydrofolate (R02301, EC 6.3.3.2). Catalysed by 5-formyltetrahydrofolate cyclo-ligase: CPRO_25540.
Tetrahydrofolate <=> 10-Formyltetrahydrofolate. L-Methionyl-tRNA + 10-Formyltetrahydrofolate <=> Tetrahydrofolate + N-Formylmethionyl-tRNA (R03940, EC 2.1.2.9). Catalysed by methionyl-tRNA formyltransferase: arnA (CPRO_17230), fmt (CPRO_22870).
Tetrahydrofolate <=> 5,10-Methenyltetrahydrofolate. 5'-Phosphoribosylglycinamide + 5,10-Methenyltetrahydrofolate + H2O <=> 5'-Phosphoribosyl-N-formylglycinamide + Tetrahydrofolate (R04326, EC 2.1.2.2). Catalysed by phosphoribosylglycinamide formyltransferase 1: purN.
Folate <=> Tetrahydrofolate. Tetrahydrofolate + 2 NADP+ <=> Folate + 2 NADPH + 2 H+ (R00940, EC 1.5.1.3). Catalysed by dihydrofolate reductase: dfrA.
Dihydrofolate <=> Folate. Dihydrofolate + NADP+ <=> Folate + NADPH + H+ (R02236, EC 1.5.1.3). Catalysed by dihydrofolate reductase: dfrA.
L-Methionine <=> Methanethiol. O-Acetyl-L-homoserine + Methanethiol <=> L-Methionine + Acetate (R00651, EC 2.5.1.49). Catalysed by O-acetylhomoserine (thiol)-lyase: mdeA_2 (CPRO_15190).
Adenosine <=> Adenine. Adenosine + Orthophosphate <=> Adenine + alpha-D-Ribose 1-phosphate (R01561, EC 2.4.2.1). Catalysed by purine-nucleoside phosphorylase: deoD; purine-nucleoside/S-methyl-5'-thioadenosine phosphorylase / adenosine deaminase: yfiH.
AMP <=> Adenine. AMP + Diphosphate <=> Adenine + 5-Phospho-alpha-D-ribose 1-diphosphate (R00190, EC 2.4.2.7). Catalysed by adenine phosphoribosyltransferase: apt (CPRO_04340).
ATP <=> AMP. ATP + H2O <=> AMP + Diphosphate (R00087, EC 3.6.1.9). Catalysed by nucleoside triphosphate diphosphatase: mazG.
dATP <=> dADP. dATP + Pyruvate <=> dADP + Phosphoenolpyruvate (R01138, EC 2.7.1.40). Catalysed by pyruvate kinase: pyk.
dADP <=> dAMP. ATP + dAMP <=> ADP + dADP (R01547, EC 2.7.4.3). Catalysed by adenylate kinase: adk.
dAMP <=> Deoxyadenosine. dAMP + H2O <=> Deoxyadenosine + Orthophosphate (R02088, EC 3.1.3.5). Catalysed by 5'-nucleotidase: CPRO_07990; 5'-nucleotidase: nagD; 5'-nucleotidase / UDP-sugar diphosphatase: yfkN.
Deoxyadenosine <=> Deoxyinosine. Deoxyadenosine + H2O <=> Deoxyinosine + Ammonia (R02556, EC 3.5.4.4). Catalysed by adenosine deaminase: add2.
Deoxyadenosine <=> Adenine. Deoxyadenosine + Orthophosphate <=> Adenine + 2-Deoxy-D-ribose 1-phosphate (R02557, EC 2.4.2.1). Catalysed by purine-nucleoside phosphorylase: deoD.
ATP <=> dATP. ATP + Formate <=> dATP + CO2 + H2O (R11634, EC 1.1.98.6). Catalysed by ribonucleoside-triphosphate reductase (formate): nrdD_1, nrdD_2, nrdD_3.
L-Methionine <=> Methanethiol. L-Methionine + H2O <=> Methanethiol + Ammonia + 2-Oxobutanoate (R00654, EC 4.4.1.11). Catalysed by methionine-gamma-lyase: mdeA_1 (CPRO_06450).
Cob(I)yrinate a,c diamide <=> Adenosyl cobyrinate a,c diamide. Cob(I)yrinate a,c diamide + ATP <=> Adenosyl cobyrinate a,c diamide + Triphosphate (R05220, EC 2.5.1.17). Catalysed by cob(I)alamin adenosyltransferase: btuR.
1-(5'-Phosphoribosyl)-5-amino-4-imidazolecarboxamide <=> 5-Amino-4-imidazolecarboxyamide. 1-(5'-Phosphoribosyl)-5-amino-4-imidazolecarboxamide + Diphosphate <=> 5-Amino-4-imidazolecarboxyamide + 5-Phospho-alpha-D-ribose 1-diphosphate (R04378, EC 2.4.2.7). Catalysed by adenine phosphoribosyltransferase: apt.
Hypoxanthine <=> Deoxyinosine. Deoxyinosine + Orthophosphate <=> Hypoxanthine + 2-Deoxy-D-ribose 1-phosphate (R02748, EC 2.4.2.1). Catalysed by purine-nucleoside phosphorylase: deoD.
IMP <=> Hypoxanthine. IMP + Diphosphate <=> Hypoxanthine + 5-Phospho-alpha-D-ribose 1-diphosphate (R01132, EC 2.4.2.8). Catalysed by hypoxanthine phosphoribosyltransferase: hpt.
Dimethylallyl diphosphate <=> tRNA containing 6-isopentenyladenosine. Dimethylallyl diphosphate + tRNA adenine <=> Diphosphate + tRNA containing 6-isopentenyladenosine (R01122, EC 2.5.1.75). Catalysed by tRNA dimethylallyltransferase: miaA (CPRO_12780).
2-Oxobutanoate <=> Propanoyl-CoA. 2 Oxidized ferredoxin + 2-Oxobutanoate + CoA <=> 2 Reduced ferredoxin + Propanoyl-CoA + CO2 + 2 H+ (R01199, EC 1.2.7.1). Catalysed by pyruvate ferredoxin oxidoreductase alpha subunit: padG_2; pyruvate ferredoxin oxidoreductase beta subunit: porB; pyruvate ferredoxin oxidoreductase delta subunit: porD_1; pyruvate ferredoxin oxidoreductase gamma subunit: porC_2.
2-Oxobutanoate <=> Propanoyl-CoA. 2-Oxobutanoate + CoA <=> Propanoyl-CoA + Formate (R06987, EC 2.3.1.54). Catalysed by formate C-acetyltransferase: pflB.
D-Fructose 1-phosphate <=> Glycerone phosphate. D-Fructose 1-phosphate <=> Glycerone phosphate + D-Glyceraldehyde (R02568, EC 4.1.2.13). Catalysed by fructose-bisphosphate aldolase, class II: fba_1, fba_2.
beta-D-Glucose <=> beta-D-Glucose 6-phosphate. ATP + beta-D-Glucose <=> ADP + beta-D-Glucose 6-phosphate (R01600, EC 2.7.1.2). Catalysed by glucokinase: glcK_1, glcK_2.
CTP <=> CMP. CTP + H2O <=> CMP + Diphosphate (R00515, EC 3.6.1.9). Catalysed by nucleoside triphosphate diphosphatase: mazG.
CMP <=> Cytidine. CMP + H2O <=> Cytidine + Orthophosphate (R00511, EC 3.1.3.5). Catalysed by 5'-nucleotidase: CPRO_07990; 5'-nucleotidase: nagD; 5'-nucleotidase / UDP-sugar diphosphatase: yfkN.
Cytidine <=> Uridine. Cytidine + H2O <=> Uridine + Ammonia (R01878, EC 3.5.4.5). Catalysed by cytidine deaminase: cdd (CPRO_02780).
Uridine <=> Uracil. Uridine + H2O <=> Uracil + D-Ribose (R01080, EC 3.2.2.3, 3.2.2.8). Catalysed by pyrimidine-specific ribonucleoside hydrolase: rihA_1 (CPRO_15450).
Uracil <=> Pseudouridine 5'-phosphate. Uracil + D-Ribose 5-phosphate <=> Pseudouridine 5'-phosphate + H2O (R01055, EC 4.2.1.70). Catalysed by pseudouridylate synthase: psuG (CPRO_14290).
Cytidine <=> Cytosine. Cytidine + H2O <=> Cytosine + D-Ribose (R02137, EC 3.2.2.8). Catalysed by pyrimidine-specific ribonucleoside hydrolase: rihA_1.
Cytidine <=> Cytosine. Cytidine + Orthophosphate <=> Cytosine + alpha-D-Ribose 1-phosphate (R02296, EC 2.4.2.2). Catalysed by pyrimidine-nucleoside phosphorylase: pdp.
CMP <=> Cytidine. ATP + Cytidine <=> ADP + CMP (R00513, EC 2.7.1.48). Catalysed by uridine kinase: udk_1 (CPRO_01400), udk_2 (CPRO_26340).
CMP <=> Cytidine. UTP + Cytidine <=> UDP + CMP (R00516). Catalysed by uridine kinase: udk_1, udk_2.
CMP <=> Cytidine. GTP + Cytidine <=> GDP + CMP (R00517, EC 2.7.1.48). Catalysed by uridine kinase: udk_1, udk_2.
CMP <=> Cytidine. dATP + Cytidine <=> dADP + CMP (R01548). Catalysed by uridine kinase: udk_1, udk_2.
CMP <=> Cytidine. dGTP + Cytidine <=> dGDP + CMP (R02091). Catalysed by uridine kinase: udk_1, udk_2.
CMP <=> Cytidine. dCTP + Cytidine <=> dCDP + CMP (R02371). Catalysed by uridine kinase: udk_1, udk_2.
CMP <=> Cytidine. dUTP + Cytidine <=> dUDP + CMP (R02372). Catalysed by uridine kinase: udk_1, udk_2.
CDP <=> CMP. ATP + CMP <=> ADP + CDP (R00512, EC 2.7.4.25). Catalysed by CMP/dCMP kinase: cmk_2 (CPRO_25400).
dUDP <=> dUMP. ATP + dUMP <=> ADP + dUDP (R02098, EC 2.7.4.9). Catalysed by dTMP kinase: tmk.
dUMP <=> dCMP. dCMP + H2O <=> dUMP + Ammonia (R01663, EC 3.5.4.12). Catalysed by dCMP deaminase: tadA_2 (CPRO_06890).
dUTP <=> UTP. UTP + Formate <=> dUTP + CO2 + H2O (R11635, EC 1.1.98.6). Catalysed by ribonucleoside-triphosphate reductase (formate): nrdD_1, nrdD_2, nrdD_3.
CTP <=> dCTP. CTP + Formate <=> dCTP + CO2 + H2O (R11636, EC 1.1.98.6). Catalysed by ribonucleoside-triphosphate reductase (formate): nrdD_1, nrdD_2, nrdD_3.
L-3-Aminobutyryl-CoA <=> Crotonoyl-CoA. L-3-Aminobutyryl-CoA <=> Crotonoyl-CoA + Ammonia (R03030, EC 4.3.1.14). Catalysed by 3-aminobutyryl-CoA ammonia-lyase: kal_1 (CPRO_06750), kal_2 (CPRO_16260), kal_3 (CPRO_21580), kal_4 (CPRO_21590).
D-Serine <=> Pyruvate. D-Serine <=> Pyruvate + Ammonia (R00221, EC 4.3.1.18). Catalysed by D-serine dehydratase: dsdA (CPRO_21900).
L-Serine <=> Dehydroalanine. L-Serine <=> Dehydroalanine + H2O (R00590, EC 4.3.1.17). Catalysed by L-serine dehydratase: sdhA, sdhB.
L-Serine <=> 5,10-Methylenetetrahydromethanopterin. L-Serine + 5,6,7,8-Tetrahydromethanopterin <=> 5,10-Methylenetetrahydromethanopterin + Glycine + H2O (R09099, EC 2.1.2.1). Catalysed by glycine hydroxymethyltransferase: glyA.
D-Glycerate <=> 2-Hydroxy-3-oxopropanoate. D-Glycerate + NAD+ <=> 2-Hydroxy-3-oxopropanoate + NADH + H+ (R01745, EC 1.1.1.60). Catalysed by 2-hydroxy-3-oxopropionate reductase: garR (CPRO_23360).
D-Glycerate <=> 2-Hydroxy-3-oxopropanoate. D-Glycerate + NADP+ <=> 2-Hydroxy-3-oxopropanoate + NADPH + H+ (R01747, EC 1.1.1.60). Catalysed by 2-hydroxy-3-oxopropionate reductase: garR.
Chitobiose <=> N-Acetyl-D-glucosamine. Chitobiose + H2O <=> 2 N-Acetyl-D-glucosamine (R00022, EC 3.2.1.52). Catalysed by beta-N-acetylhexosaminidase: nagZ (CPRO_04360).
Hydroxyproline <=> L-1-Pyrroline-3-hydroxy-5-carboxylate. Hydroxyproline + NAD+ <=> L-1-Pyrroline-3-hydroxy-5-carboxylate + NADH + H+ (R03291, EC 1.5.1.2). Catalysed by pyrroline-5-carboxylate reductase: proC.
Hydroxyproline <=> L-1-Pyrroline-3-hydroxy-5-carboxylate. Hydroxyproline + NADP+ <=> L-1-Pyrroline-3-hydroxy-5-carboxylate + NADPH + H+ (R03293, EC 1.5.1.2). Catalysed by pyrroline-5-carboxylate reductase: proC.
alpha-D-Ribose 1-phosphate <=> D-Ribose 5-phosphate (R01057, EC 5.4.2.2, 5.4.2.7). Catalysed by phosphoglucomutase: pgcA; phosphopentomutase: deoB (CPRO_06670).
UMP <=> UTP. UTP + H2O <=> UMP + Diphosphate (R00662, EC 3.6.1.9). Catalysed by nucleoside triphosphate diphosphatase: mazG.
UMP <=> Uridine. UMP + H2O <=> Uridine + Orthophosphate (R00963, EC 3.1.3.5). Catalysed by 5'-nucleotidase: CPRO_07990; 5'-nucleotidase: nagD; 5'-nucleotidase / UDP-sugar diphosphatase: yfkN.
UMP <=> Uracil. UMP + Diphosphate <=> Uracil + 5-Phospho-alpha-D-ribose 1-diphosphate (R00966, EC 2.4.2.9). Catalysed by uracil phosphoribosyltransferase: upp (CPRO_27070).
UMP <=> Uridine. UTP + Uridine <=> UDP + UMP (R00967). Catalysed by uridine kinase: udk_1, udk_2.
UMP <=> Uridine. GTP + Uridine <=> GDP + UMP (R00968, EC 2.7.1.48). Catalysed by uridine kinase: udk_1, udk_2.
UMP <=> Uridine. ITP + Uridine <=> IDP + UMP (R00970). Catalysed by uridine kinase: udk_1, udk_2.
UMP <=> Uridine. dGTP + Uridine <=> dGDP + UMP (R01880). Catalysed by uridine kinase: udk_1, udk_2.
UMP <=> Uridine. dTTP + Uridine <=> dTDP + UMP (R02097). Catalysed by uridine kinase: udk_1, udk_2.
UMP <=> Uridine. dCTP + Uridine <=> dCDP + UMP (R02327). Catalysed by uridine kinase: udk_1, udk_2.
UMP <=> Uridine. dUTP + Uridine <=> dUDP + UMP (R02332). Catalysed by uridine kinase: udk_1, udk_2.
Thiamin diphosphate <=> Thiamin monophosphate. Thiamin diphosphate + H2O <=> Thiamin monophosphate + Orthophosphate (R00615, EC 3.6.1.-). Catalysed by ribosome biogenesis GTPase / thiamine phosphate phosphatase: rsgA_1, rsgA_2.
Thiamin diphosphate <=> Thiamin triphosphate. Thiamin diphosphate + ADP <=> Thiamin triphosphate + AMP (R11319, EC 2.7.4.3). Catalysed by adenylate kinase: adk.
L-Homocysteine <=> L-Methionine. S-Methyl-L-methionine + L-Homocysteine <=> 2 L-Methionine (R11063, EC 2.1.1.10). Catalysed by homocysteine S-methyltransferase: mmuM (CPRO_08710).
meso-2,6-Diaminoheptanedioate <=> UDP-N-acetylmuramoyl-L-alanyl-gamma-D-glutamyl-meso-2,6-diaminopimelate. ATP + UDP-N-acetylmuramoyl-L-alanyl-D-glutamate + meso-2,6-Diaminoheptanedioate <=> ADP + Orthophosphate + UDP-N-acetylmuramoyl-L-alanyl-gamma-D-glutamyl-meso-2,6-diaminopimelate (R02788, EC 6.3.2.13). Catalysed by UDP-N-acetylmuramoyl-L-alanyl-D-glutamate--2,6-diaminopimelate ligase: murE (CPRO_11950).
